AGORA2 Staphylococcus aureus HI111: Terpenoid backbone biosynthesis
Organism: Staphylococcus aureus HI111
7 reactions and 5 genes.

reaction | equation | compartment | EC | gene rule | PMID
geranylgeranyltranstransferase | 2-trans,6-trans,10-trans-geranylgeranyl diphosphate(3-) + Isopentenyl diphosphate => all-trans-Pentaprenyl diphosphate + Diphosphate | cytosol | 2.5.1.81 | SW9_RS09665 or SW9_RS09675 | -
trans-pentaprenyltranstransferase | Isopentenyl diphosphate + all-trans-Pentaprenyl diphosphate => all-trans-Hexaprenyl diphosphate + Diphosphate | cytosol | 2.5.1.90 | SW9_RS09665 or SW9_RS09675 | -
trans-hexaprenyltranstransferase | all-trans-Hexaprenyl diphosphate + Isopentenyl diphosphate => all-trans-Heptaprenyl diphosphate + Diphosphate | cytosol | 2.5.1.30 | SW9_RS09675 and SW9_RS09665 | -
all-trans-Heptaprenyltransferase | all-trans-Heptaprenyl diphosphate + Isopentenyl diphosphate => all-trans-Octaprenyl diphosphate + Diphosphate | cytosol | 2.5.1.90 | - | -
2-C-methyl-D-erythritol 4-phosphate cytidylyltransferase | 2-C-methyl-D-erythritol 4-phosphate + CTP + H+ => 4-(cytidine 5-diphospho)-2-C-methyl-D-erythritol + Diphosphate | cytosol | 2.7.7.60 | SW9_RS17215 or SW9_RS17235 | -
4-(cytidine 5-diphospho)-2-C-methyl-D-erythritol kinase | 4-(cytidine 5-diphospho)-2-C-methyl-D-erythritol + ATP => 2-phospho-4-(cytidine 5-diphospho)-2-C-methyl-D-erythritol + ADP + H+ | cytosol | 2.7.1.148 | SW9_RS05045 | -
prenyl transferase | Farnesyl diphosphate + 4 Isopentenyl diphosphate => all-trans-Heptaprenyl diphosphate + 4 Diphosphate | cytosol | 2.5.1.30 | - | -

Genes: SW9_RS05045, SW9_RS09665, SW9_RS09675, SW9_RS17215, SW9_RS17235